EMBL GEMs Clostridium bolteae 90A9: Valine, leucine, and isoleucine metabolism
Organism: Clostridium bolteae 90A9
15 reactions and 11 genes.
The model file names no subsystems; reactions are grouped by the subsystem or pathway that their identifiers have in BiGG, VMH, KEGG or MetaCyc, so a group may be only a fragment of its pathway.

1. Acetolactate synthase, EC 2.2.1.6
   H+ + 2 Pyruvate => (S)-2-Acetolactate + CO2  (cytosol)
   Genes: ilvB [WP_002577612_1] or (HMPREF1085_RS14655 [WP_002565474_1] and ilvB [WP_002577612_1]) or (ilvN [WP_002569358_1] and ilvB [WP_002577612_1])

2. Ketol-acid reductoisomerase (2,3-dihydroxy-3-methylbutanoate), EC 1.1.1.86
   (R)-2,3-Dihydroxy-3-methylbutanoate + NADP+ <=> (S)-2-Acetolactate + H+ + NADPH  (cytosol)
   Genes: ilvC [WP_002569357_1]

3. Dihydroxy-acid dehydratase (2,3-dihydroxy-3-methylbutanoate), EC 4.2.1.9
   (R)-2,3-Dihydroxy-3-methylbutanoate => 3-Methyl-2-oxobutanoate + H2O  (cytosol)
   Genes: ilvD [WP_002571664_1] or ilvD [WP_002576431_1]

4. 2-isopropylmalate synthase, EC 2.3.3.13
   3-Methyl-2-oxobutanoate + Acetyl-CoA + H2O => 3-Carboxy-3-hydroxy-4-methylpentanoate + CoA + H+  (cytosol)
   Genes: leuA [WP_002568330_1]

5. 2-isopropylmalate hydratase, EC 4.2.1.33
   2-Isopropylmaleate + H2O <=> 3-Carboxy-3-hydroxy-4-methylpentanoate  (cytosol)
   Genes: leuD [WP_002569354_1] and leuC [WP_002574084_1]

6. Valine transaminase, EC 2.6.1.6
   2-Oxoglutarate + L-Valine <=> 3-Methyl-2-oxobutanoate + L-Glutamate  (cytosol)
   Genes: HMPREF1085_RS23275 [WP_080637150_1]

7. Isoleucine transaminase, EC 2.6.1.42
   2-Oxoglutarate + L-Isoleucine <=> (S)-3-Methyl-2-oxopentanoate + L-Glutamate  (cytosol)
   Genes: HMPREF1085_RS23275 [WP_080637150_1]

8. Leucine transaminase, EC 2.6.1.67
   2-Oxoglutarate + L-Leucine <=> 4-Methyl-2-oxopentanoate + L-Glutamate  (cytosol)
   Genes: HMPREF1085_RS23275 [WP_080637150_1]

9. 3-isopropylmalate dehydrogenase, EC 1.1.1.85
   3-Carboxy-2-hydroxy-4-methylpentanoate + NAD+ => 3-Carboxy-4-methyl-2-oxopentanoate + H+ + NADH  (cytosol)
   Genes: leuB [WP_002577611_1]

10. 2-Oxo-4-methyl-3-carboxypentanoate decarboxylation, EC 1.1.1.85
   3-Carboxy-4-methyl-2-oxopentanoate + H+ => 4-Methyl-2-oxopentanoate + CO2  (cytosol)
   Genes: leuB [WP_002577611_1] (can also be spontaneous)

11. 3-isopropylmalate dehydratase, EC 4.2.1.33
   3-Carboxy-2-hydroxy-4-methylpentanoate <=> 2-Isopropylmaleate + H2O  (cytosol)
   Genes: leuD [WP_002569354_1] and leuC [WP_002574084_1]

12. L-threonine deaminase, EC 4.3.1.19
   L-Threonine => 2-Oxobutanoate + Ammonium  (cytosol)
   Genes: ilvA [WP_002574707_1]

13. 2-aceto-2-hydroxybutanoate synthase, EC 2.2.1.6
   2-Oxobutanoate + H+ + Pyruvate => (S)-2-Aceto-2-hydroxybutanoate + CO2  (cytosol)
   Genes: (HMPREF1085_RS14655 [WP_002565474_1] and ilvB [WP_002577612_1]) or (ilvN [WP_002569358_1] and ilvB [WP_002577612_1])

14. Ketol-acid reductoisomerase (2-Acetolactate), EC 1.1.1.86
   (S)-2-Aceto-2-hydroxybutanoate + H+ + NADPH <=> (R)-2,3-Dihydroxy-3-methylpentanoate + NADP+  (cytosol)
   Genes: ilvC [WP_002569357_1]

15. Dihydroxy-acid dehydratase (2,3-dihydroxy-3-methylpentanoate), EC 4.2.1.9
   (R)-2,3-Dihydroxy-3-methylpentanoate => (S)-3-Methyl-2-oxopentanoate + H2O  (cytosol)
   Genes: ilvD [WP_002571664_1] or ilvD [WP_002576431_1]

Genes: HMPREF1085_RS14655, ilvB, ilvN, ilvD, HMPREF1085_RS23275, leuB, leuD, leuC, leuA, ilvC, ilvA